# Cardiolipin Biosynthesis CL(18:2(9Z,12Z)/20:3(11Z,14Z,17Z)/22:5(7Z,10Z,13Z,16Z,19Z)/20:5(5Z,8Z,11Z,14Z,17Z)) (PW338214)

Organism: Mus musculus
Category: Metabolic
Propagated by homology from PW249964

## Summary
Cardiolipin (CL) is an important component of the inner mitochondrial membrane where it constitutes about 20% of the total lipid composition. It is essential for the optimal function of numerous enzymes that are involved in mitochondrial energy metabolism (Wikipedia). Cardiolipin biosynthesis occurs mainly in the mitochondria, but there also exists an alternative synthesis route for CDP-diacylglycerol that takes place in the endoplasmic reticulum. This second route may supplement this pathway. All membrane-localized enzymes are coloured dark green in the image. First, dihydroxyacetone phosphate (or glycerone phosphate) from glycolysis is used by the cytosolic enzyme glycerol-3-phosphate dehydrogenase [NAD(+)] to synthesize sn-glycerol 3-phosphate. Second, the mitochondrial outer membrane enzyme glycerol-3-phosphate acyltransferase esterifies an acyl-group to the sn-1 position of sn-glycerol 3-phosphate to form 1-acyl-sn-glycerol 3-phosphate (lysophosphatidic acid or LPA). Third, the enzyme 1-acyl-sn-glycerol-3-phosphate acyltransferase converts LPA into phosphatidic acid (PA or 1,2-diacyl-sn-glycerol 3-phosphate) by esterifying an acyl-group to the sn-2 position of the glycerol backbone. PA is then transferred to the inner mitochondrial membrane to continue cardiolipin synthesis. Fourth, magnesium-dependent phosphatidate cytidylyltransferase catalyzes the conversion of PA into CDP-diacylglycerol. Fifth, CDP-diacylglycerol--glycerol-3-phosphate 3-phosphatidyltransferase synthesizes phosphatidylglycerophosphate (PGP). Sixth, phosphatidylglycerophosphatase and protein-tyrosine phosphatase dephosphorylates PGP to form phosphatidylglycerol (PG). Last, cardiolipin synthase catalyzes the synthesis of cardiolipin by transferring a phosphatidyl group from a second CDP-diacylglycerol to PG. It requires a divalent metal cation cofactor.

## Reactions among these elements
1. Dihydroxyacetone phosphate + NADH => Glycerol 3-phosphate + NAD; catalyst: Glycerol-3-phosphate dehydrogenase [NAD(+)], cytoplasmic (Gpd1)
2. Linoleoyl-CoA + Glycerol 3-phosphate => Coenzyme A + LysoPA(18:2(9Z,12Z)/0:0); catalyst: Glycerol-3-phosphate acyltransferase (Gpam), glycerol-3-phosphate acyltransferase

## Proteins
Glycerol-3-phosphate dehydrogenase [NAD(+)], cytoplasmic (Gpd1, P13707); Glycerol-3-phosphate dehydrogenase [NAD(+)], cytoplasmic (Gpd1, Q5DTS5); 1-Acyl-sn-glycerol-3-phosphate acyltransferase epsilon (Agpat5, Q9D1E8); 1-acyl-sn-glycerol-3-phosphate acyltransferase epsilon (Agpat5, Q8CGN6); Phosphatidate cytidylyltransferase 2 (Cds2, Q99L43); Phosphatidate cytidylyltransferase 2 (Cds2, Q6NSU1); CDP-diacylglycerol--glycerol-3-phosphate 3-phosphatidyltransferase, mitochondrial (Pgs1, Q8BHF7); CDP-diacylglycerol--glycerol-3-phosphate 3-phosphatidyltransferase, mitochondrial (Pgs1, Q8R4R7); Phosphatidylglycerophosphatase and protein-tyrosine phosphatase 1 (Ptpmt1, Q66GT5); Phosphatidylglycerophosphatase and protein-tyrosine phosphatase 1 (Ptpmt1, Q9D622); Glycerol-3-phosphate acyltransferase; Cardiolipin synthase

## Genes in the diagram
Gpam, Crls1

## Metabolites
Coenzyme A; Cytidine monophosphate; Cytidine triphosphate; Dihydroxyacetone phosphate; Eicosatrienoyl-CoA; Glycerol 3-phosphate; Hydrogen Ion; Linoleoyl-CoA; LysoPA(18:2(9Z,12Z)/0:0); NAD; NADH; PG(16:0/16:0); Phosphate; Pyrophosphate; Water